Biosynthesis of unsaturated fatty acids - Enterobacter sp. ODB01
KEGG pathway end01040
Organism: Enterobacter sp. ODB01 (Prokaryotes > Bacteria > Enterobacteria > Enterobacter)
Projected from a reference pathway through KEGG orthologs, so not all of it need apply to this organism.
Class: Metabolism > Lipid metabolism

[Reactions]
- Palmitoyl-CoA => Hexadecanoic acid. Palmitoyl-CoA + H2O <=> CoA + Hexadecanoic acid (R01274, EC 3.1.2.2, 3.1.2.20, 3.1.2.-). Catalysed by acyl-CoA thioesterase I: A4308_09265; acyl-CoA thioesterase II: A4308_09020; acyl-CoA thioesterase: A4308_16910.
